FSW8-bin-2 (celawson87/reverseEcology): Alanine, aspartate and glutamate metabolism
Organism: an organism or community that the file does not name
14 reactions and 16 genes.
The model file names no subsystems; reactions are grouped by the subsystem or pathway that their identifiers have in BiGG, VMH, KEGG or MetaCyc, so a group may be only a fragment of its pathway.

- H2O + O2 + L-Aspartate => NH3 + H2O2 + Oxaloacetate in the cytosol. L-Aspartic acid:oxygen oxidoreductase (deaminating) (EC 1.4.3.16, 1.4.3.2), encoded by FSW8-bin-2_CDS_1742.
- 2-Oxoglutarate + L-Aspartate <=> L-Glutamate + Oxaloacetate in the cytosol. L-Aspartate:2-oxoglutarate aminotransferase (EC 2.6.1.1), encoded by FSW8-bin-2_CDS_2577.
- L-Glutamine + D-fructose-6-phosphate <=> L-Glutamate + D-Glucosamine phosphate in the cytosol. L glutamine D fructose 6 phosphate isomerase deaminating (EC 2.6.1.16), encoded by FSW8-bin-2_CDS_2525.
- 2 H2O + NAD + 1-Pyrroline-5-carboxylate <=> NADH + L-Glutamate + H+ in the cytosol. S 1 pyrroline 5 carboxylate NAD oxidoreductase (EC 1.5.1.12), encoded by FSW8-bin-2_CDS_2094.
- H2O + NAD + L-Glutamate <=> NADH + NH3 + 2-Oxoglutarate + H+ in the cytosol. L-Glutamate:NAD+ oxidoreductase (deaminating) (EC 1.4.1.2, 1.4.1.3, 1.4.1.4), encoded by FSW8-bin-2_CDS_2079 or FSW8-bin-2_CDS_2052.
- 2-Oxoglutarate + GABA <=> L-Glutamate + 4-Oxobutanoate in the cytosol. 4-Aminobutanoate:2-oxoglutarate aminotransferase (EC 2.6.1.19), encoded by FSW8-bin-2_CDS_2089.
- ATP + NH3 + L-Glutamate => ADP + Phosphate + L-Glutamine + H+ in the cytosol. L-Glutamate:ammonia ligase (ADP-forming) (EC 6.3.1.2), encoded by FSW8-bin-2_CDS_1476 or FSW8-bin-2_CDS_2368.
- H2O + L-Glutamine => NH3 + L-Glutamate in the cytosol. L-Glutamine amidohydrolase (EC 3.5.1.2, 3.5.1.38, 6.3.5.4), encoded by FSW8-bin-2_CDS_1652.
- H2O + NADP + L-Glutamate <=> NADPH + NH3 + 2-Oxoglutarate + H+ in the cytosol. L-Glutamate:NADP+ oxidoreductase (deaminating) (EC 1.4.1.3, 1.4.1.4), encoded by FSW8-bin-2_CDS_2052 or FSW8-bin-2_CDS_2079.
- NADP + 2 L-Glutamate <=> NADPH + 2-Oxoglutarate + L-Glutamine + H+ in the cytosol. L-Glutamate:NADP+ oxidoreductase (transaminating) (EC 1.4.1.13), encoded by FSW8-bin-2_CDS_1572 and FSW8-bin-2_CDS_1573.
- H2O + 2 ATP + CO2 + NH3 <=> 2 ADP + Phosphate + 3 H+ + Carbamoylphosphate in the cytosol. Carbon dioxide ammonia ligase ADP forming carbamate phosphorylating (EC 6.3.4.16, 6.3.4.16-), encoded by FSW8-bin-2_CDS_2240.
- H2O + NAD + L-Alanine <=> NADH + NH3 + Pyruvate + H+ in the cytosol. L-Alanine:NAD+ oxidoreductase (deaminating) (EC 1.4.1.1), encoded by FSW8-bin-2_CDS_1475.
- ATP + L-Aspartate + Citrulline <=> PPi + AMP + 2 H+ + L-Argininosuccinate in the cytosol. L-Citrulline:L-aspartate ligase (AMP-forming) (EC 6.3.4.5), encoded by FSW8-bin-2_CDS_1866.
- L-Argininosuccinate <=> L-Arginine + Fumarate in the cytosol. 2 Nomega L argininosuccinate arginine lyase fumarate forming (EC 4.3.2.1), encoded by FSW8-bin-2_CDS_1522.